1352.8996 (emmamglass/PATHGENN), a genome-scale metabolic model of Enterococcus faecium: subsystems with one or two reactions
The model file names no subsystems; reactions are grouped by the subsystem or pathway that their identifiers have in BiGG, VMH, KEGG or MetaCyc, so a group may be only a fragment of its pathway.
The model names genes by KEGG entries, such as efc:EFAU004_00393. These are probably homologs, not this organism's own genes.

glycerol degradation V
- Phosphoenolpyruvate + Glycerone → Pyruvate + Glycerone-phosphate in the cytosol. Phosphoenolpyruvate:glycerone phosphotransferase (EC 2.7.1.121), encoded by efc:EFAU004_00393 or cai:Caci_1098 or rle:RL1751 or efc:EFAU004_00392 or efc:EFAU004_00394.

Biosynthesis of vancomycin group antibiotics
- (S)-4-Hydroxymandelate + FMN ⇌ FMNH2 + 4-Hydroxybenzoylformate in the cytosol. rxn04482, encoded by mrm:A7982_09601.

Phosphonate and phosphinate metabolism
- Ciliatine + Pyruvate ⇌ L-Alanine + Phosphonoacetaldehyde in the cytosol. (2-Aminoethyl)phosphonate:pyruvate aminotransferase (EC 2.6.1.37), encoded by efau:EFAU085_01755.
- Phosphonoacetaldehyde + H2O → Acetaldehyde + Phosphate + H+ in the cytosol. 2-Phosphonoacetaldehyde phosphonohydrolase (EC 3.11.1.1), encoded by efc:EFAU004_01732 or efm:M7W_1184.

vancomycin resistance I
- D-Alanine + D-Lactate + ATP ⇌ (2R)-2-(D-Alanyloxy)propanoic acid + ADP + Phosphate in the cytosol. D-Alanine:(R)-Lactate Ligase (Adp-Forming) (EC 6.1.2.1), encoded by ag:CAA40215.

superpathway of seleno-compound metabolism
- Selenide + O-Acetyl-L-serine ⇌ Selenocysteine + Acetate in the cytosol. O3-Acetyl-L-serine acetate-lyase (adding hydrogen sulfide) (EC 2.5.1.47), encoded by efc:EFAU004_01006 or efc:EFAU004_00464 or pfla:Pflav_073950.

Citrate cycle (TCA cycle)
- Succinate + Q ⇌ Fumarate + QH2 in the cytosol. Complex_II (EC 1.3.5.1), encoded by efc:EFAU004_00664 or tau:Tola_2554 or vte:BHY08_06880.
- ATP + Pyruvate + H2CO3 → Oxaloacetate + ADP + Phosphate + H+ in the cytosol. Pyruvic Carboxylase (EC 6.4.1.1), encoded by efc:EFAU004_01084.

Lipoic acid metabolism
- (R)-Lipoic acid + ATP → PPi + Lipoyl-AMP in the cytosol. ATP:lipoate adenylyltransferase (EC 2.7.7.63), encoded by efc:EFAU004_00732 or pbor:BSF38_04413.
- Lipoyl-AMP + Apoprotein ⇌ Protein N6-(lipoyl)lysine + AMP + 2 H+ in the cytosol. rxn07585 (EC 2.7.7.63), encoded by efc:EFAU004_00732 or pbor:BSF38_04413.

N-Glycan biosynthesis
- GDP-mannose + Dolichyl phosphate + H+ ⇌ Dolichyl phosphate D-mannose + GDP in the cytosol. GDPmannose:dolichyl-phosphate O-beta-D-mannosyltransferase (EC 2.4.1.83), encoded by mag:amb1082 or nph:NP_4658A.

Biosynthesis of unsaturated fatty acids
- 3-Oxostearoyl-CoA + NADPH + H+ ⇌ 3-Hydroxystearoyl-CoA + NADP in the cytosol. rxn07573 (EC 1.1.1.-), encoded by efc:EFAU004_00167 or ppla:BBI15_04045 or mpli:E1742_00135 or efc:EFAU004_01321.

Ascorbate and aldarate metabolism
- L-Ascorbate + Protein N-pros-phosphohistidine ⇌ L-Ascorbate 6-phosphate + Protein histidine in the cytosol. rxn07486 (EC 2.7.1.69), encoded by efc:EFAU004_00939 or eav:EH197_03245 or efu:HMPREF0351_10365 or efc:EFAU004_00355 or efau:EFAU085_01067 or bli:BL01774 or pih:UB51_09680 or efc:EFAU004_01270 or vpn:A21D_03954 or efc:EFAU004_01272 or efc:EFAU004_00938 or blh:BaLi_c05120.
- H2O + L-Ascorbate 6-phosphate ⇌ 3-keto-L-gulonate-6-phosphate in the cytosol. L-ascorbate 6-phosphate lactonase (EC 3.1.1.-), encoded by ppsc:EHS13_04900 or efc:EFAU004_01273.

Butanoate metabolism
- (2S)-2-hydroxy-2-methyl-3-oxobutanoate + H+ → (-)-acetoin + CO2 in the cytosol. (S)-2-Hydroxy-2-Methyl-3-Oxobutanoate Carboxy-Lyase (EC 4.1.1.5), encoded by efc:EFAU004_01801.
- Butanal + NAD + CoA ⇌ Butyryl-CoA + NADH + H+ in the cytosol. butanal dehydrogenase (EC 1.2.1.10, 1.2.1.57, 1.2.1.87), encoded by efc:EFAU004_00239.

Glycosphingolipid biosynthesis - ganglio series
- GM2 + H2O ⇌ N-Acetyl-beta-D-galactosamine + GM3 in the cytosol. N-Acetyl-D-galactosaminyl-(N-acetylneuraminyl)-D-galactosyl-D- glucosylceramide N-acetylhexosaminohydrolase (EC 3.2.1.52), encoded by smb:smi_1537 or efu:HMPREF0351_12990.

Naphthalene degradation
- (2-Naphthyl)methanol + NAD ⇌ 2-Naphthaldehyde + NADH + H+ in the cytosol. Alcohol:Nad+ Oxidoreductase (EC 1.1.1.1), encoded by efc:EFAU004_00239 or bal:BACI_c34570 or efc:EFAU004_00331 or lros:LROSL1_0248 or reh:H16_B1699.
- 1-Naphthalenemethanol + NAD ⇌ 1-Naphthaldehyde + NADH + H+ in the cytosol. 1-Hydroxymethylnaphthalene:Nad+ Oxidoreductase (EC 1.1.1.1), encoded by efc:EFAU004_00239 or bal:BACI_c34570 or efc:EFAU004_00331 or lros:LROSL1_0248 or reh:H16_B1699.

Fatty Acid Degradation
- 1-Alcohol + NAD ⇌ RCHO + NADH + H+ in the cytosol. primary_alcohol:NAD+ oxidoreductase (EC 1.1.1.1, 1.1.1.71), encoded by efc:EFAU004_00239 or bal:BACI_c34570 or efc:EFAU004_00331 or lros:LROSL1_0248 or reh:H16_B1699.
- H2O + Crotonyl-CoA ⇌ (S)-3-Hydroxybutyryl-CoA in the cytosol. Probable Enoyl-Coa Hydratase/Isomerase (EC 4.2.1.-, 4.2.1.17, 4.2.1.55), encoded by dex:HWD60_13890.

lactose degradation II
- 3-Ketolactose + H2O ⇌ 3-Keto-beta-D-galactose + beta-D-Glucose in the cytosol. 3-Ketolactose Hydrolase (EC 3.2.1.23), encoded by pmw:B2K_29645 or efc:EFAU004_01583 or fmg:HYN48_03960 or efau:EFAU085_01667 or efu:HMPREF0351_12989.

pyruvate fermentation to acetate and lactate I
- NAD + CoA + Pyruvate ⇌ NADH + CO2 + Acetyl-CoA in the cytosol. Pyruvate Dehydrogenase (EC 1.2.1.-, 1.2.1.M10, 1.2.4.1), encoded by efc:EFAU004_01094 or efc:EFAU004_01093 or opr:Ocepr_1753 or efc:EFAU004_01092 or efc:EFAU004_01091.

enterobacterial common antigen biosynthesis
- UDP-N-acetylglucosamine + Undecaprenylphosphate ⇌ Undecaprenyl diphospho N-acetyl-glucosamine + UMP in the cytosol. Udp-N-Acetyl-D-Glucosamine:Undecaprenyl-Phosphate N-Acetyl-D-Glucosamine Phosphotransferase (EC 2.7.8.33), encoded by dti:Desti_2538 or efc:EFAU004_01398.

Aminoacyl-tRNA biosynthesis
- Glu-tRNA(Gln) + H2O + ATP + L-Glutamine ⇌ Gln-tRNA(Gln) + ADP + Phosphate + L-Glutamate + H+ in the cytosol. Glu-Trna(Gln):L-Glutamine Amido-Ligase(Adp-Forming) (EC 6.3.5.7), encoded by efc:EFAU004_01653 or efc:EFAU004_01654 or mru:mru_1426 or efc:EFAU004_01652.
- Asn-tRNA(Asn) + ADP + Phosphate + L-Glutamate + 2 H+ ⇌ Asp-tRNA(Asn) + H2O + ATP + L-Glutamine in the cytosol. Asp-tRNA(Asn):L-glutamine amido-ligase (ADP-forming) (EC 6.3.5.6), encoded by efc:EFAU004_01653 or efc:EFAU004_01654 or efc:EFAU004_01652.

beta-alanine biosynthesis II
- ATP + CoA + Propionate → Propionyl-CoA + PPi + AMP + H+ in the cytosol. Propionate--Coa Ligase (EC 6.2.1.1, 6.2.1.17), encoded by tsc:TSC_c07440 or llm:llmg_0627.

Steroid hormone biosynthesis
- Estrone 3-sulfate + H2O → Estrone + Sulfate + H+ in the cytosol. Estrone 3-sulfate sulfohydrolase (EC 3.1.6.1, 3.1.6.2), encoded by vir:X953_15095.

molybdenum cofactor biosynthesis
- Molybdate + 5'-O-{[({[(5aR,8R,9aR)-2-amino-4-oxo-6-sulfanyl-7-sulfido-3,5,5a,8,9a,10-hexahydro-4H-pyrano[3,2-g]pteridin-8-yl]methoxy}phosphinato)oxy]phosphinato}adenosine + H+ ⇌ Mo-molybdopterin + H2O + AMP in the cytosol. Adenylyl-Molybdopterin:Molybdate Molybdate Transferase (Amp-Forming) (EC 2.10.1.1), encoded by lxl:KDY119_02433 or aai:AARI_04680 or iva:Isova_2221.

Carbon fixation pathways in prokaryotes
- NAD + Succinate ⇌ NADH + H+ + Fumarate in the cytosol. Nadh-Dependent Fumarate Reductase (EC 1.3.1.6), encoded by trd:THERU_02775.
- NADP + Propionyl-CoA ⇌ NADPH + H+ + Acrylyl-CoA in the cytosol. Propanoyl-Coa:Nadp+ 2-Oxidoreductase, Nucleus (EC 1.3.1.-, 1.3.1.84), encoded by efc:EFAU004_00670.

Lipopolysaccharide biosynthesis
- UDP-2,3-bis(3-hydroxytetradecanoyl)glucosamine + Lipid X ⇌ Lipid A disaccharide + UDP in the cytosol. Udp-2,3-Bis(3-Hydroxytetradecanoyl)Glucosamine:2,3-Bis-(3-Hydroxytetradecanoyl)-Alpha-D-Glucosaminyl-1-Phosphate 2,3-Bis(3-Hydroxytetradecanoyl)-Glucosaminyltransferase (EC 2.4.1.182), encoded by bacc:BRDCF_p905.
- KDO + CTP → CMP-KDO + PPi + H+ in the cytosol. CTP:3-deoxy-D-manno-octulosonate cytidylyltransferase (EC 2.7.7.38), encoded by lyj:FKV23_08795.

Limonene and pinene degradation
- Perillyl alcohol + NAD ⇌ Perillaldehyde + NADH + H+ in the cytosol. Perillyl-alcohol:NAD+ oxidoreductase (EC 1.1.1.144), encoded by ag:AAC25032.
- (4S,7R)-4-Isopropenyl-7-methyl-2-oxo-oxepanone + H2O → (3S)-6-Hydroxy-3-isopropenyl-heptanoate + H+ in the cytosol. 4-isopropenyl-7-methyloxepan-2-one lactonohydrolase (EC 3.1.1.83), encoded by lmoi:VV02_16325.

Caprolactam degradation
- N-Cyclohexylformamide + H+ ⇌ Cyclohexyl isocyanide + H2O in the cytosol. N-cyclohexylformamide hydro-lyase (EC 4.2.1.103), encoded by sip:N597_07555.
- 2-Oxepanone + H2O → 6-Hydroxyhexanoate + H+ in the cytosol. epsilon-Caprolactone lactonohydrolase (EC 3.1.1.-, 3.1.1.17), encoded by lmoi:VV02_16325.

Butirosin and neomycin biosynthesis
- Butirosin B ⇌ Butirosin A in the cytosol. R08911 (EC 5.1.3.-), encoded by ag:BAE07069.
- NAD + FMNH2 ⇌ NADH + FMN + H+ in the cytosol. FMNH2:NAD+ oxidoreductase (EC 1.5.1.-, 1.5.1.29, 1.5.1.39), encoded by lde:LDBND_1905.

Cyanoamino acid metabolism
- H2O + (R)-Prunasin ⇌ Mandelonitrile + ALPHA-D-GLUCOSE in the cytosol. (R)-Prunasin beta-D-glucohydrolase (EC 3.2.1.118), encoded by now:GBF35_11770 or noa:BKM31_32915.
- (R)-Prunasin + ALPHA-D-GLUCOSE ⇌ (R)-Amygdalin + H2O in the cytosol. amygdalin beta-glucosidase (EC 3.2.1.117), encoded by now:GBF35_11770 or noa:BKM31_32915.

trehalose degradation I (low osmolarity)
- H2O + Trehalose 6-phosphate ⇌ beta-D-Glucose + beta-D-Glucose 6-phosphate in the cytosol. R06113 (EC 3.2.1.122, 3.2.1.93), encoded by efc:EFAU004_01280 or efc:EFAU004_00447 or elp:P12B_c3817.

Fluorobenzoate degradation
- 5-Fluoromuconolactone + H2O ⇌ F- + 2 H+ + Maleylacetate in the cytosol. 5-fluoromuconolactone lactonohydrolase (EC 3.1.1.45), encoded by llu:AKJ09_01258.
- 4-Fluoromuconolactone + H2O ⇌ 2 H+ + F- + Maleylacetate in the cytosol. 4-fluoromuconolactone lactonohydrolase (EC 3.1.1.45), encoded by llu:AKJ09_01258.

Toluene degradation
- 2-Chloro-5-methyl-cis-dienelactone + H2O ⇌ 2-Chloro-5-methylmaleylacetate + H+ in the cytosol. Dienelactone Hydrolase (EC 3.1.1.45), encoded by llu:AKJ09_01258.
- 3-Chloro-2-methylmaleylacetate + H+ → 3-Chloro-2-methyldienelactone + H2O in the cytosol. Dienelactone Hydrolase (EC 3.1.1.45), encoded by llu:AKJ09_01258.

dTDP-3-acetamido-alpha-D-fucose biosynthesis
- dTDP-3-amino-3,6-dideoxy-alpha-D-galactopyranose + Acetyl-CoA → dTDP-3-N-acetyl-alpha-D-fucosamine + CoA + H+ in the cytosol. acetyl-CoA:dTDP-3-amino-3,6-dideoxy-alpha-D-galactopyranose 3-N-acetyltransferase (EC 2.3.1.197), encoded by ag:AAS55721.

cyanate degradation
- H+ + H2CO3 ⇌ H2O + CO2 in the cytosol. Carbonic acid hydro-lyase (EC 4.2.1.1), encoded by sur:STAUR_2177 or efc:EFAU004_00960 or ase:ACPL_6843.

Styrene degradation
- Acrylamide + H2O → Acrylate + NH3 in the cytosol. Acrylamidase (EC 3.5.1.4), encoded by vei:Veis_0353 or lagg:B0E33_10030 or efc:EFAU004_00894.
- 3-Vinylcatechol + O2 → 2-Hydroxy-6-oxoocta-2,4,7-trienoate + H+ in the cytosol. rxn03704 (EC 1.13.11.2), encoded by efc:EFAU004_02325.

unsaturated, even numbered fatty acid beta-oxidation
- 3-Hydroxybutanoyl-CoA ⇌ H2O + Crotonyl-CoA in the cytosol. Atech2 (EC 4.2.1.119, 4.2.1.17, 4.2.1.55), encoded by dex:HWD60_13890.

Synthesis and degradation of ketone bodies
- Acetoacetyl-CoA + H2O + Acetyl-CoA → HMG-CoA + CoA + H+ in the cytosol. Hydroxymethylglutaryl Coa Synthase, Mitochondrial (EC 2.3.3.10, 4.1.3.5), encoded by efc:EFAU004_01240.

Biosynthesis of ansamycins
- Aminofructose 6-phosphate + ribose-5-phosphate ⇌ Iminoerythrose 4-phosphate + Sedoheptulose7-phosphate in the cytosol. 1-deoxy-1-imino-D-erythrose 4-phosphate synthase (EC 2.2.1.1), encoded by apv:Apar_0129 or efc:EFAU004_01009.

Ether lipid metabolism
- Plasmenylethanolamine + H2O ⇌ 2-Acyl-1-(1-alkenyl)-sn-glycero-3-phosphate + H+ + Aminoethanol in the cytosol. R07385 (EC 3.1.4.4), encoded by hsz:ACP92_12375.

Arachidonic acid metabolism
- 15(S)-HPETE + 2 GSH → 15(S)-HETE + H2O + Oxidized glutathione in the cytosol. Glutathione: 15-HPETE oxidoreductase (EC 1.11.1.9), encoded by efc:EFAU004_00461.
- 5(S)-HPETE + 2 GSH → 5-HETE + H2O + Oxidized glutathione in the cytosol. Glutathione: 5-HPETE oxidoreductase (EC 1.11.1.9), encoded by efc:EFAU004_00461.

Retinol metabolism
- Retinol + NAD ⇌ Retinal + NADH + H+ in the cytosol. Retinol Dehydrogenase (EC 1.1.1.1, 1.1.1.105), encoded by bal:BACI_c34570 or efc:EFAU004_00331 or lros:LROSL1_0248 or reh:H16_B1699.

ribose phosphorylation
- Ribose ⇌ beta-D-Ribofuranose in the cytosol. D-Ribose Pyranase (EC 5.-.-.-, 5.4.99.-, 5.4.99.62), encoded by efc:EFAU004_00441.

superpathway of cytosolic glycolysis (plants), pyruvate dehydrogenase and TCA cycle
- NAD + CoA + 2-Oxoglutarate ⇌ NADH + CO2 + Succinyl-CoA in the cytosol. 2-Oxoglutarate dehydrogenase complex (EC 1.2.1.M9, 1.2.4.2, 1.8.1.4), encoded by opr:Ocepr_1753 or efc:EFAU004_01091.

citrate lyase activation
- ATP + Dephospho-CoA ⇌ 2'-(5''-triphosphoribosyl)-3'-dephospho-CoA + Adenine in the cytosol. Atp:3'-Dephospho-Coa 5-Triphosphoribosyltransferase (EC 2.4.2.52, 2.7.8.25), encoded by auh:AWM75_07060 or efc:EFAU004_00351.

nylon-6 oligomer degradation
- N-(6-Aminohexanoyl)-6-aminohexanoate + H2O ⇌ 2 Epsilcapramine in the cytosol. N-(6-Aminohexanoyl)-6-aminohexanoate amidohydrolase (EC 3.5.1.46), encoded by arr:ARUE_c40930.

Penicillin and cephalosporin biosynthesis
- Cephalosporin C + H2O ⇌ Deacetylcephalosporin C + Acetate + H+ in the cytosol. Cephalosporin-C acetylhdrolase (EC 3.1.1.41), encoded by bcoh:BC6307_05935.

fructoselysine and psicoselysine degradation
- fructoselysine + ATP ⇌ Fructoselysine 6-phosphate + ADP + H+ in the cytosol. rxn11510 (EC 2.7.1.-, 2.7.1.218), encoded by efu:HMPREF0351_12897.

indole-3-acetate degradation
- NADH-P-OR-NOP + O2 + 3 H+ + Anthranilate ⇌ NAD(P)+ + CO2 + NH3 + Catechol in the cytosol. Anthranilate Hydroxylase (EC 1.14.12.1), no gene assigned.

L-methionine biosynthesis IV (archaea)
- 2 Reduced-ferredoxins + 3 H+ + H2S + L-Aspartate4-semialdehyde ⇌ 2 Oxidized-ferredoxins + H2O + Homocysteine in the cytosol. rxn41427_c (EC 2.8.1.m), no gene assigned.

L-lysine biosynthesis I
- Pyruvate + L-Aspartate4-semialdehyde → Dihydrodipicolinate + 2 H2O + H+ in the cytosol. L-Aspartate-4-Semialdehyde Hydro-Lyase (Adding Pyruvate And Cyclizing) (EC 4.2.1.52), no gene assigned.

Bisphenol degradation
- 4-Hydroxyphenylacetate + H2O ⇌ Acetate + Quinol in the cytosol. 4-Hydroxyphenylacetate Hydrolase (EC 3.1.1.-, 3.1.1.2), no gene assigned.

superpathway of phospholipid biosynthesis I (bacteria)
- Glycerol-3-phosphate + strcoa ⇌ CoA + 1-octadecanoyl-sn-glycerol 3-phosphate in the cytosol. Acyl-Coa:Sn-Glycerol-3-Phosphate 1-O-Acyltransferase (EC 2.3.1.15), no gene assigned.

rubber biosynthesis
- Isopentenyldiphosphate + Farnesyldiphosphate → trans,trans,cis-Geranylgeranyl diphosphate + PPi + H+ in the cytosol. Farnesyl Diphosphate:Isopentenyl Diphosphate Farnesyl Cistransferase (EC 2.5.1.-), no gene assigned.

iron reduction and absorption
- 2 Fe2+ [extracellular] ⇌ 2 Fe2+ [cytosol]. RXN-9458.ce, no gene assigned.

nitrate reduction I (denitrification)
- Nitrate [extracellular] + Nitrite [extracellular] ⇌ Nitrite [cytosol] + Nitrate [cytosol]. Trans-Rxn0-239.Cp, no gene assigned.

nitrogen fixation II (flavodoxin)
- 6 Reduced-flavodoxins + H2O + ATP + 7 H+ + N2 ⇌ 6 Oxidized-flavodoxins + ADP + Phosphate + 2 NH3 in the cytosol. Reduced Flavodoxin:Dinitrogen Oxidoreductase (Atp-Hydrolysing) (EC 1.19.6.1), no gene assigned.

capsaicin biosynthesis
- Isobutyryl-CoA + 9 NADPH + 8 H+ + 2 Malonyl-acyl-carrierprotein- ⇌ (E)-8-methyl-6-nonenoate + 5 H2O + 9 NADP + CoA + 2 ACP in the cytosol. rxn41088_c, no gene assigned.
- 3 H2O + H+ + Isobutyryl-CoA + 2 Malonyl-acyl-carrierprotein- ⇌ 4 O2 + CoA + 2 ACP + (E)-8-methyl-6-nonenoate in the cytosol. RXN-8926, no gene assigned.

4-aminophenol degradation
- p-Aminophenol + H2O + H+ ⇌ NH3 + Quinol in the cytosol. benzene-1,4-diol synthase (EC 3.5.4.-), no gene assigned.

nitrate reduction V (assimilatory)
- 4 H+ + Nitrite + 3 NADH-P-OR-NOP ⇌ 2 H2O + NH3 + 3 NAD(P)+ in the cytosol. Nitrite reductase (NAD(P)H) (EC 1.7.1.4), no gene assigned.

poly(ribitol phosphate) wall teichoic acid biosynthesis I (B. subtilis)
- Undecaprenyl diphospho N-acetyl-glucosamine + UDP-N-acetyl-D-mannosamine ⇌ N-Acetyl-beta-D-mannosaminyl-1,4-N-acetyl-D- glucosaminyldiphosphoundecaprenol + UDP in the cytosol. Udp-N-Acetyl-D-Mannosamine:N-Acetyl-Beta-D-Glucosaminyldiphosphoundecaprenol Beta-1,4-N-Acetylmannosaminyltransferase (EC 2.4.1.187), no gene assigned.

nitrite-dependent anaerobic methane oxidation
- 2 NO ⇌ O2 + N2 in the cytosol. R09996, no gene assigned.

hydrogen production I
- NAD + 2 H2 + 2 Oxidized-ferredoxins ⇌ NADH + 3 H+ + 2 Reduced-ferredoxins in the cytosol. bifurcating [FeFe] hydrogenase (EC 1.12.1.4), no gene assigned.

1,3-propanediol biosynthesis (engineered)
- D-Glucose [extracellular] + H+ [extracellular] ⇌ D-Glucose [cytosol] + H+ [cytosol]. D-glucose transport in via proton symport, no gene assigned.